One subsystem of The Consensus Genome-Scale Metabolic Model of Yeast (hongzhonglu/digital_cell_course), a genome-scale metabolic model of Saccharomyces cerevisiae S288C: 6 reactions and 5 genes.

1. (R,R)-butanediol dehydrogenase, EC 1.1.1.4
   (R,R)-2,3-butanediol + NAD <=> (R)-acetoin + H+ + NADH  (cytoplasm)
   Genes: BDH1

2. acetaldehyde condensation, EC 4.1.1.-, 4.1.1.1, 4.1.1.43, 4.1.1.74
   2 acetaldehyde => (R)-acetoin  (cytoplasm)
   Genes: PDC6 or PDC1 or PDC5
   Evidence: PMID 12902239

3. (R)-Acetoin:NAD+ oxidoreductase, EC 1.1.1.303
   H+ + NADH + diacetyl => (R)-acetoin + NAD  (cytoplasm)
   Genes: BDH2
   Note: added after new annotation (PR #142) | rxnDirection curated (PR #227)

4. Probable diacetyl reductase [(R)-acetoin forming] 2 (EC 1.1.1.303)
   NAD [nucleus] + (R)-acetoin [nucleus] <=> H+ [cytoplasm] + diacetyl [nucleus] + NADH [nucleus]
   Genes: BDH2
   Note: added after new annotation (PR #142)

5. Acetoacetate:CoA ligase (AMP-forming), EC 6.2.1.16
   ATP + CoA + acetoacetate => acetoacetyl-CoA + AMP + diphosphate  (cytoplasm)
   Note: added after the Biolog update (PR #149); rhea:16117;acetoacetate_C Source

6. meso-2,3-butanediol dehydrogenase, EC 1.1.1.-
   NAD + meso-2,3-butanediol <=> H+ + NADH + acetoin  (cytoplasm)
   Genes: BDH2 or BDH1
   Note: New rxns from databases curation (PR #304)

Genes: BDH1, PDC6, PDC1, PDC5, BDH2

Subsystem: Butanoate metabolism